Transport, periplasmatic in Escherichia coli NC101 (part 2 of 6)
Subsystem of AGORA2 Escherichia coli NC101, a genome-scale metabolic model of Escherichia coli NC101, version 2.01. It holds 1142 reactions.

reaction | equation | compartment | EC | gene rule | PMID
ALAASPabcpp: L-alanyl-L-aspartate transport via ABC system, periplasmatic | L-alanyl-L-aspartate [periplasm] + ATP [cytosol] + H2O [cytosol] → ADP [cytosol] + L-alanyl-L-aspartate [cytosol] + H+ [cytosol] + phosphate [cytosol] | several | - | - | -
ALAGLNtex: L-alanyl-L-glutamine diffusion extracellular to periplasm | L-alanyl-L-glutamine [extracellular space] ⇌ L-alanyl-L-glutamine [periplasm] | several | - | - | -
ALAGLNabcpp: L-alanyl-L-glutamine transport via ABC system, periplasmatic | L-alanyl-L-glutamine [periplasm] + ATP [cytosol] + H2O [cytosol] → ADP [cytosol] + L-alanyl-L-glutamine [cytosol] + H+ [cytosol] + phosphate [cytosol] | several | - | - | -
ALAGLUtex: L-alanyl-L-glutamate diffusion extracellular to periplasm | L-alanyl-L-glutamate [extracellular space] ⇌ L-alanyl-L-glutamate [periplasm] | several | - | - | -
ALAGLUabcpp: L-alanyl-L-glutamate transport via ABC system, periplasmatic | L-alanyl-L-glutamate [periplasm] + ATP [cytosol] + H2O [cytosol] → ADP [cytosol] + L-alanyl-L-glutamate [cytosol] + H+ [cytosol] + phosphate [cytosol] | several | - | - | -
ALAGLYtex: L-alanylglycine diffusion extracellular to periplasm | L-alanylglycine [extracellular space] ⇌ L-alanylglycine [periplasm] | several | - | - | -
ALAGLYabcpp: L-alanylglycine transport via ABC system, periplasmatic | L-alanylglycine [periplasm] + ATP [cytosol] + H2O [cytosol] → ADP [cytosol] + L-alanylglycine [cytosol] + H+ [cytosol] + phosphate [cytosol] | several | - | - | -
ALAHIStex: L-alanyl-L-histidine diffusion extracellular to periplasm | L-alanyl-L-histidine [extracellular space] ⇌ L-alanyl-L-histidine [periplasm] | several | - | - | -
ALAHISabcpp: L-alanyl-L-histidine transport via ABC system, periplasmatic | L-alanyl-L-histidine [periplasm] + ATP [cytosol] + H2O [cytosol] → ADP [cytosol] + L-alanyl-L-histidine [cytosol] + H+ [cytosol] + phosphate [cytosol] | several | - | - | -
ALALEUtex: L-alanyl-L-leucine diffusion extracellular to periplasm | L-alanyl-L-leucine [extracellular space] ⇌ L-alanyl-L-leucine [periplasm] | several | - | - | -
ALALEUabcpp: L-alanyl-L-leucine transport via ABC system, periplasmatic | L-alanyl-L-leucine [periplasm] + ATP [cytosol] + H2O [cytosol] → ADP [cytosol] + L-alanyl-L-leucine [cytosol] + H+ [cytosol] + phosphate [cytosol] | several | - | - | -
ALATHRtex: L-alanyl-L-threonine diffusion extracellular to periplasm | L-alanyl-L-threonine [extracellular space] ⇌ L-alanyl-L-threonine [periplasm] | several | - | - | -
ALATHRabcpp: L-alanyl-L-threonine transport via ABC system, periplasmatic | L-alanyl-L-threonine [periplasm] + ATP [cytosol] + H2O [cytosol] → ADP [cytosol] + L-alanyl-L-threonine [cytosol] + H+ [cytosol] + phosphate [cytosol] | several | - | - | -
ALA_Dtex: D-alanine diffusion extracellular to periplasm | D-alanine [extracellular space] ⇌ D-alanine [periplasm] | several | - | - | -
DALAt2rpp: D-Alanine Transport via Proton Symport, periplasmatic | D-alanine [periplasm] + H+ [periplasm] ⇌ D-alanine [cytosol] + H+ [cytosol] | several | - | - | -
ALA_Ltex: L-alanine diffusion extracellular to periplasm | L-alanine [extracellular space] ⇌ L-alanine [periplasm] | several | - | - | -
ALAPAT4tepp: Transport of Alanine via Pat4, periplasmatic | L-alanine [periplasm] ⇌ L-alanine [cytosol] | several | - | - | -
ALAt2pp: L-alanine transport in via proton symport, periplasmatic | L-alanine [periplasm] + H+ [periplasm] → L-alanine [cytosol] + H+ [cytosol] | several | - | - | -
ALLTNtex: Allantoin diffusion extracellular to periplasm | Allantoin [extracellular space] ⇌ Allantoin [periplasm] | several | - | - | -
ALLTNt2rpp: Allatoin transport in via proton symport, periplasmatic | Allantoin [periplasm] + H+ [periplasm] ⇌ Allantoin [cytosol] + H+ [cytosol] | several | - | - | -
ALPZ_4OH_GLCtex: 4-Hydroxyalprazolam Glucuronide diffusion extracellular to periplasm | 4-Hydroxyalprazolam Glucuronide [extracellular space] ⇌ 4-Hydroxyalprazolam Glucuronide [periplasm] | several | - | - | -
ALPZ_4OH_GLCt2pp: Glucuronate transport in via proton symport 4-Hydroxyalprazolam Glucuronide, periplasmatic | 4-Hydroxyalprazolam Glucuronide [periplasm] + H+ [periplasm] → 4-Hydroxyalprazolam Glucuronide [cytosol] + H+ [cytosol] | several | - | - | -
ALPZ_4OHtepp: beta-glucuronidase reaction product export 4-Hydroxyalprazolam, periplasmatic | 4-Hydroxyalprazolam [cytosol] → 4-Hydroxyalprazolam [periplasm] | several | - | - | -
ALPZ_4OHtex: 4-Hydroxyalprazolam diffusion extracellular to periplasm | 4-Hydroxyalprazolam [extracellular space] ⇌ 4-Hydroxyalprazolam [periplasm] | several | - | - | -
ALPZ_AOH_GLCtex: Alpha-Hydroxyalprazolam Glucuronide diffusion extracellular to periplasm | Alpha-Hydroxyalprazolam Glucuronide [extracellular space] ⇌ Alpha-Hydroxyalprazolam Glucuronide [periplasm] | several | - | - | -
ALPZ_AOH_GLCt2pp: Glucuronate transport in via proton symport Alpha-Hydroxyalprazolam Glucuronide, periplasmatic | Alpha-Hydroxyalprazolam Glucuronide [periplasm] + H+ [periplasm] → Alpha-Hydroxyalprazolam Glucuronide [cytosol] + H+ [cytosol] | several | - | - | -
ALPZ_AOHtepp: beta-glucuronidase reaction product export Alpha-Hydroxyalprazolam, periplasmatic | Alpha-Hydroxyalprazolam [cytosol] → Alpha-Hydroxyalprazolam [periplasm] | several | - | - | -
ALPZ_AOHtex: Alpha-Hydroxyalprazolam diffusion extracellular to periplasm | Alpha-Hydroxyalprazolam [extracellular space] ⇌ Alpha-Hydroxyalprazolam [periplasm] | several | - | - | -
AM14_GLCtex: Desmethylalfentanil Glucuronide (AM14 Glucuronide) diffusion extracellular to periplasm | Desmethylalfentanil Glucuronide (AM14 Glucuronide) [extracellular space] ⇌ Desmethylalfentanil Glucuronide (AM14 Glucuronide) [periplasm] | several | - | - | -
AM14_GLCt2pp: Glucuronate transport in via proton symport Desmethylalfentanil Glucuronide (AM14 Glucuronide), periplasmatic | Desmethylalfentanil Glucuronide (AM14 Glucuronide) [periplasm] + H+ [periplasm] → Desmethylalfentanil Glucuronide (AM14 Glucuronide) [cytosol] + H+ [cytosol] | several | - | - | -
AM14tepp: beta-glucuronidase reaction product export Desmethylalfentanil (AM14), periplasmatic | Desmethylalfentanil (AM14) [cytosol] → Desmethylalfentanil (AM14) [periplasm] | several | - | - | -
AM14tex: Desmethylalfentanil (AM14) diffusion extracellular to periplasm | Desmethylalfentanil (AM14) [extracellular space] ⇌ Desmethylalfentanil (AM14) [periplasm] | several | - | - | -
AM1CCStepp: beta-glucuronidase reaction product export AM1c (cyclosporine), periplasmatic | AM1c (cyclosporine) [cytosol] → AM1c (cyclosporine) [periplasm] | several | - | - | -
AM1CCStex: AM1c (cyclosporine) diffusion extracellular to periplasm | AM1c (cyclosporine) [extracellular space] ⇌ AM1c (cyclosporine) [periplasm] | several | - | - | -
AM1CGLCtex: AM1c-glucuronide (cyclosporine) diffusion extracellular to periplasm | AM1c-glucuronide (cyclosporine) [extracellular space] ⇌ AM1c-glucuronide (cyclosporine) [periplasm] | several | - | - | -
AM1CGLCt2pp: Glucuronate transport in via proton symport AM1c-glucuronide (cyclosporine), periplasmatic | AM1c-glucuronide (cyclosporine) [periplasm] + H+ [periplasm] → AM1c-glucuronide (cyclosporine) [cytosol] + H+ [cytosol] | several | - | - | -
AM5_GLCtex: N-(4-Hydroxyphenyl)Propanamide Glucuronide (AM5 Glucuronide) diffusion extracellular to periplasm | N-(4-Hydroxyphenyl)Propanamide Glucuronide (AM5 Glucuronide) [extracellular space] ⇌ N-(4-Hydroxyphenyl)Propanamide Glucuronide (AM5 Glucuronide) [periplasm] | several | - | - | -
AM5_GLCt2pp: Glucuronate transport in via proton symport N-(4-Hydroxyphenyl)Propanamide Glucuronide (AM5 Glucuronide), periplasmatic | N-(4-Hydroxyphenyl)Propanamide Glucuronide (AM5 Glucuronide) [periplasm] + H+ [periplasm] → N-(4-Hydroxyphenyl)Propanamide Glucuronide (AM5 Glucuronide) [cytosol] + H+ [cytosol] | several | - | - | -
AM5tepp: beta-glucuronidase reaction product export N-(4-Hydroxyphenyl)Propanamide (AM5), periplasmatic | N-(4-Hydroxyphenyl)Propanamide (AM5) [cytosol] → N-(4-Hydroxyphenyl)Propanamide (AM5) [periplasm] | several | - | - | -
AM5tex: N-(4-Hydroxyphenyl)Propanamide (AM5) diffusion extracellular to periplasm | N-(4-Hydroxyphenyl)Propanamide (AM5) [extracellular space] ⇌ N-(4-Hydroxyphenyl)Propanamide (AM5) [periplasm] | several | - | - | -
AM6_GLCtex: Desmethylnoralfentanil Glucuronide (AM6 Glucuronide) diffusion extracellular to periplasm | Desmethylnoralfentanil Glucuronide (AM6 Glucuronide) [extracellular space] ⇌ Desmethylnoralfentanil Glucuronide (AM6 Glucuronide) [periplasm] | several | - | - | -
AM6_GLCt2pp: Glucuronate transport in via proton symport Desmethylnoralfentanil Glucuronide (AM6 Glucuronide), periplasmatic | Desmethylnoralfentanil Glucuronide (AM6 Glucuronide) [periplasm] + H+ [periplasm] → Desmethylnoralfentanil Glucuronide (AM6 Glucuronide) [cytosol] + H+ [cytosol] | several | - | - | -
AM6tepp: beta-glucuronidase reaction product export Desmethylnoralfentanil (AM6), periplasmatic | Desmethylnoralfentanil (AM6) [cytosol] → Desmethylnoralfentanil (AM6) [periplasm] | several | - | - | -
AM6tex: Desmethylnoralfentanil (AM6) diffusion extracellular to periplasm | Desmethylnoralfentanil (AM6) [extracellular space] ⇌ Desmethylnoralfentanil (AM6) [periplasm] | several | - | - | -
AMIO_C_GLCtex: Carboxylamiodarone Glucuronide (M19) diffusion extracellular to periplasm | Carboxylamiodarone Glucuronide (M19) [extracellular space] ⇌ Carboxylamiodarone Glucuronide (M19) [periplasm] | several | - | - | -
AMIO_C_GLCt2pp: Glucuronate transport in via proton symport Carboxylamiodarone Glucuronide (M19), periplasmatic | Carboxylamiodarone Glucuronide (M19) [periplasm] + H+ [periplasm] → Carboxylamiodarone Glucuronide (M19) [cytosol] + H+ [cytosol] | several | - | - | -
AMIO_Ctepp: beta-glucuronidase reaction product export Carboxylamiodarone (M12), periplasmatic | Carboxylamiodarone (M12) [cytosol] → Carboxylamiodarone (M12) [periplasm] | several | - | - | -
AMIO_Ctex: Carboxylamiodarone (M12) diffusion extracellular to periplasm | Carboxylamiodarone (M12) [extracellular space] ⇌ Carboxylamiodarone (M12) [periplasm] | several | - | - | -
AMIO_GLCtex: Amiodarone Glucuronide (M16) diffusion extracellular to periplasm | Amiodarone Glucuronide (M16) [extracellular space] ⇌ Amiodarone Glucuronide (M16) [periplasm] | several | - | - | -
AMIO_GLCt2pp: Glucuronate transport in via proton symport Amiodarone Glucuronide (M16), periplasmatic | Amiodarone Glucuronide (M16) [periplasm] + H+ [periplasm] → Amiodarone Glucuronide (M16) [cytosol] + H+ [cytosol] | several | - | - | -
AMIOtepp: beta-glucuronidase reaction product export Amiodarone, periplasmatic | Amiodarone [cytosol] → Amiodarone [periplasm] | several | - | - | -
AMIOtex: Amiodarone diffusion extracellular to periplasm | Amiodarone [extracellular space] ⇌ Amiodarone [periplasm] | several | - | - | -
AMNTD_M6_GLCtex: Amantadine M6 Glucuronide diffusion extracellular to periplasm | Amantadine M6 Glucuronide [extracellular space] ⇌ Amantadine M6 Glucuronide [periplasm] | several | - | - | -
AMNTD_M6_GLCt2pp: Glucuronate transport in via proton symport Amantadine M6 Glucuronide, periplasmatic | Amantadine M6 Glucuronide [periplasm] + H+ [periplasm] → Amantadine M6 Glucuronide [cytosol] + H+ [cytosol] | several | - | - | -
AMNTD_M6tepp: beta-glucuronidase reaction product export Oxidation Product Of M3 M6, periplasmatic | Oxidation Product Of M3 M6 [cytosol] → Oxidation Product Of M3 M6 [periplasm] | several | - | - | -
AMNTD_M6tex: Oxidation Product Of M3 M6 diffusion extracellular to periplasm | Oxidation Product Of M3 M6 [extracellular space] ⇌ Oxidation Product Of M3 M6 [periplasm] | several | - | - | -
AMN_B_GLY_GLCtex: 4-Aminobenzoylglycine Glucuronide diffusion extracellular to periplasm | 4-Aminobenzoylglycine Glucuronide [extracellular space] ⇌ 4-Aminobenzoylglycine Glucuronide [periplasm] | several | - | - | -
AMN_B_GLY_GLCt2pp: Glucuronate transport in via proton symport 4-Aminobenzoylglycine Glucuronide, periplasmatic | 4-Aminobenzoylglycine Glucuronide [periplasm] + H+ [periplasm] → 4-Aminobenzoylglycine Glucuronide [cytosol] + H+ [cytosol] | several | - | - | -
AMN_B_GLYtepp: beta-glucuronidase reaction product export 4-Aminobenzoylglycine, periplasmatic | 4-Aminobenzoylglycine [cytosol] → 4-Aminobenzoylglycine [periplasm] | several | - | - | -
AMN_B_GLYtex: 4-Aminobenzoylglycine diffusion extracellular to periplasm | 4-Aminobenzoylglycine [extracellular space] ⇌ 4-Aminobenzoylglycine [periplasm] | several | - | - | -
ANZPtex: 7-Amino Nitrozepam diffusion extracellular to periplasm | 7-Amino Nitrozepam [extracellular space] ⇌ 7-Amino Nitrozepam [periplasm] | several | - | - | -
ARAB_Ltex: L-arabinose diffusion extracellular to periplasm | L-arabinose [extracellular space] ⇌ L-arabinose [periplasm] | several | - | - | -
ARBabcpp: L-arabinose transport via ABC system, periplasmatic | L-arabinose [periplasm] + ATP [cytosol] + H2O [cytosol] → ADP [cytosol] + L-arabinose [cytosol] + H+ [cytosol] + phosphate [cytosol] | several | 3.6.3.17 | - | -
ARBTtex: Arbutin diffusion extracellular to periplasm | Arbutin [extracellular space] ⇌ Arbutin [periplasm] | several | - | - | -
ARBTptspp: arbutin transport via PEP:Pyr PTS, periplasmatic | Arbutin [periplasm] + Phosphoenolpyruvate [cytosol] → Arbutin 6-phosphate [cytosol] + Pyruvate [cytosol] | several | - | - | -
ARG_Ltex: L-arginine diffusion extracellular to periplasm | L-arginine [extracellular space] ⇌ L-arginine [periplasm] | several | - | - | -
r1667pp: Y+Lat2 Utilized Transport, periplasmatic | L-arginine [periplasm] + Ornithine [cytosol] ⇌ L-arginine [cytosol] + Ornithine [periplasm] | several | - | - | -
ORNabcpp: ornithine transport via ABC system, periplasmatic | ATP [cytosol] + H2O [cytosol] + Ornithine [periplasm] → ADP [cytosol] + H+ [cytosol] + Ornithine [cytosol] + phosphate [cytosol] | several | 3.6.3.21 | - | -
PTRCORNt7pp: putrescine/ornithine antiporter, periplasmatic | Ornithine [cytosol] + Putrescine [periplasm] ⇌ Ornithine [periplasm] + Putrescine [cytosol] | several | - | - | -
ORNtex: Ornithine diffusion extracellular to periplasm | Ornithine [extracellular space] ⇌ Ornithine [periplasm] | several | - | - | -
PTRCtex2pp: putrescine excretion (cytosol to extracellular), periplasmatic | Putrescine [cytosol] → Putrescine [periplasm] | several | - | - | -
PTRCabcpp: Putrescine-ABC transport, periplasmatic | ATP [cytosol] + H2O [cytosol] + Putrescine [periplasm] → ADP [cytosol] + H+ [cytosol] + phosphate [cytosol] + Putrescine [cytosol] | several | 3.6.3.31 | - | -
PTRCt2pp: putrescine transport in via proton symport, periplasmatic | H+ [periplasm] + Putrescine [periplasm] → H+ [cytosol] + Putrescine [cytosol] | several | - | - | -
PTRCtex: Putrescine diffusion extracellular to periplasm | Putrescine [extracellular space] ⇌ Putrescine [periplasm] | several | - | - | -
ASN_Ltex: L-asparagine diffusion extracellular to periplasm | L-asparagine [extracellular space] ⇌ L-asparagine [periplasm] | several | - | - | -
ASNt2rpp: L-asparagine reversible transport via proton symport, periplasmatic | L-asparagine [periplasm] + H+ [periplasm] ⇌ L-asparagine [cytosol] + H+ [cytosol] | several | - | - | -
ASP_Ltex: L-aspartate diffusion extracellular to periplasm | L-aspartate [extracellular space] ⇌ L-aspartate [periplasm] | several | - | - | -
ASPabcpp: L-aspartate transport via ABC system, periplasmatic | L-aspartate [periplasm] + ATP [cytosol] + H2O [cytosol] → ADP [cytosol] + L-aspartate [cytosol] + H+ [cytosol] + phosphate [cytosol] | several | 3.6.3.21 | - | -
ASPt2_2ipp: Aspartate transport via proton symport (2 H) irreversible, periplasmatic | L-aspartate [periplasm] + 2 H+ [periplasm] → L-aspartate [cytosol] + 2 H+ [cytosol] | several | - | - | -
ASPt2_3pp: L-asparate transport via proton symport (3 H), periplasmatic | L-aspartate [periplasm] + 3 H+ [periplasm] → L-aspartate [cytosol] + 3 H+ [cytosol] | several | - | - | -
ATVACIDtepp: beta-glucuronidase reaction product export atorvastatin-acid, periplasmatic | atorvastatin-acid [cytosol] → atorvastatin-acid [periplasm] | several | - | - | -
ATVACIDtex: atorvastatin-acid diffusion extracellular to periplasm | atorvastatin-acid [extracellular space] ⇌ atorvastatin-acid [periplasm] | several | - | - | -
ATVACYLGLUCtex: atorvastatin-acyl-glucuronide / G2 diffusion extracellular to periplasm | atorvastatin-acyl-glucuronide / G2 [extracellular space] ⇌ atorvastatin-acyl-glucuronide / G2 [periplasm] | several | - | - | -
ATVACYLGLUCt2pp: Glucuronate transport in via proton symport atorvastatin-acyl-glucuronide / G2, periplasmatic | atorvastatin-acyl-glucuronide / G2 [periplasm] + H+ [periplasm] → atorvastatin-acyl-glucuronide / G2 [cytosol] + H+ [cytosol] | several | - | - | -
ATVETHGLUCtex: atorvastatin-ether-glucuronide -G1 diffusion extracellular to periplasm | atorvastatin-ether-glucuronide -G1 [extracellular space] ⇌ atorvastatin-ether-glucuronide -G1 [periplasm] | several | - | - | -
ATVETHGLUCt2pp: Glucuronate transport in via proton symport atorvastatin-ether-glucuronide -G1, periplasmatic | atorvastatin-ether-glucuronide -G1 [periplasm] + H+ [periplasm] → atorvastatin-ether-glucuronide -G1 [cytosol] + H+ [cytosol] | several | - | - | -
ATVLACGLUCtex: atorvastatin-lactone-ether-glucuronide / G3 diffusion extracellular to periplasm | atorvastatin-lactone-ether-glucuronide / G3 [extracellular space] ⇌ atorvastatin-lactone-ether-glucuronide / G3 [periplasm] | several | - | - | -
ATVLACGLUCt2pp: Glucuronate transport in via proton symport atorvastatin-lactone-ether-glucuronide / G3, periplasmatic | atorvastatin-lactone-ether-glucuronide / G3 [periplasm] + H+ [periplasm] → atorvastatin-lactone-ether-glucuronide / G3 [cytosol] + H+ [cytosol] | several | - | - | -
ATVLACtepp: beta-glucuronidase reaction product export atorvastatin-lactone, periplasmatic | atorvastatin-lactone [cytosol] → atorvastatin-lactone [periplasm] | several | - | - | -
ATVLACtex: atorvastatin-lactone diffusion extracellular to periplasm | atorvastatin-lactone [extracellular space] ⇌ atorvastatin-lactone [periplasm] | several | - | - | -
BHPM_GLCtex: Bis-(P-Hydroxy-Phenyl)-Pyridyl-2-Methane Glucuronide diffusion extracellular to periplasm | Bis-(P-Hydroxy-Phenyl)-Pyridyl-2-Methane Glucuronide [extracellular space] ⇌ Bis-(P-Hydroxy-Phenyl)-Pyridyl-2-Methane Glucuronide [periplasm] | several | - | - | -
BHPM_GLCt2pp: Glucuronate transport in via proton symport Bis-(P-Hydroxy-Phenyl)-Pyridyl-2-Methane Glucuronide, periplasmatic | Bis-(P-Hydroxy-Phenyl)-Pyridyl-2-Methane Glucuronide [periplasm] + H+ [periplasm] → Bis-(P-Hydroxy-Phenyl)-Pyridyl-2-Methane Glucuronide [cytosol] + H+ [cytosol] | several | - | - | -
BHPMtepp: beta-glucuronidase reaction product export (Bis-(P-Hydroxyphenyl)-Pyridyl-2-Methane, periplasmatic | (Bis-(P-Hydroxyphenyl)-Pyridyl-2-Methane [cytosol] → (Bis-(P-Hydroxyphenyl)-Pyridyl-2-Methane [periplasm] | several | - | - | -
BHPMtex: (Bis-(P-Hydroxyphenyl)-Pyridyl-2-Methane diffusion extracellular to periplasm | (Bis-(P-Hydroxyphenyl)-Pyridyl-2-Methane [extracellular space] ⇌ (Bis-(P-Hydroxyphenyl)-Pyridyl-2-Methane [periplasm] | several | - | - | -
BILR_355tepp: beta-glucuronidase reaction product export BILR 355, periplasmatic | BILR 355 [cytosol] → BILR 355 [periplasm] | several | - | - | -
BILR_355tex: BILR 355 diffusion extracellular to periplasm | BILR 355 [extracellular space] ⇌ BILR 355 [periplasm] | several | - | - | -
BILR_M10tex: BILR M10 diffusion extracellular to periplasm | BILR M10 [extracellular space] ⇌ BILR M10 [periplasm] | several | - | - | -
BILR_M10t2pp: Glucuronate transport in via proton symport BILR M10, periplasmatic | BILR M10 [periplasm] + H+ [periplasm] → BILR M10 [cytosol] + H+ [cytosol] | several | - | - | -
BILR_M12tex: BILR M12 diffusion extracellular to periplasm | BILR M12 [extracellular space] ⇌ BILR M12 [periplasm] | several | - | - | -
BILR_M12t2pp: Glucuronate transport in via proton symport BILR M12, periplasmatic | BILR M12 [periplasm] + H+ [periplasm] → BILR M12 [cytosol] + H+ [cytosol] | several | - | - | -
BILR_M14tepp: beta-glucuronidase reaction product export BILR M14, periplasmatic | BILR M14 [cytosol] → BILR M14 [periplasm] | several | - | - | -
BILR_M14tex: BILR M14 diffusion extracellular to periplasm | BILR M14 [extracellular space] ⇌ BILR M14 [periplasm] | several | - | - | -
BILR_M15tex: BILR M15 diffusion extracellular to periplasm | BILR M15 [extracellular space] ⇌ BILR M15 [periplasm] | several | - | - | -
BILR_M15t2pp: Glucuronate transport in via proton symport BILR M15, periplasmatic | BILR M15 [periplasm] + H+ [periplasm] → BILR M15 [cytosol] + H+ [cytosol] | several | - | - | -
BILR_M16tex: BILR M16 diffusion extracellular to periplasm | BILR M16 [extracellular space] ⇌ BILR M16 [periplasm] | several | - | - | -
BILR_M16t2pp: Glucuronate transport in via proton symport BILR M16, periplasmatic | BILR M16 [periplasm] + H+ [periplasm] → BILR M16 [cytosol] + H+ [cytosol] | several | - | - | -
BILR_M7tepp: beta-glucuronidase reaction product export BILR M7, periplasmatic | BILR M7 [cytosol] → BILR M7 [periplasm] | several | - | - | -
BILR_M7tex: BILR M7 diffusion extracellular to periplasm | BILR M7 [extracellular space] ⇌ BILR M7 [periplasm] | several | - | - | -
BSN_GLCtex: Bosentan Glucuronide diffusion extracellular to periplasm | Bosentan Glucuronide [extracellular space] ⇌ Bosentan Glucuronide [periplasm] | several | - | - | -
BSN_GLCt2pp: Glucuronate transport in via proton symport Bosentan Glucuronide, periplasmatic | Bosentan Glucuronide [periplasm] + H+ [periplasm] → Bosentan Glucuronide [cytosol] + H+ [cytosol] | several | - | - | -
BSNtepp: beta-glucuronidase reaction product export Bosentan, periplasmatic | Bosentan [cytosol] → Bosentan [periplasm] | several | - | - | -
BSNtex: Bosentan diffusion extracellular to periplasm | Bosentan [extracellular space] ⇌ Bosentan [periplasm] | several | - | - | -
BTNtex: Biotin diffusion extracellular to periplasm | Biotin [extracellular space] ⇌ Biotin [periplasm] | several | - | - | -
BTNT5rpp: Biotin uptake via permease (reversible), periplasmatic | Biotin [periplasm] ⇌ Biotin [cytosol] | several | - | - | -
BUTSO3tex: butanesulfonate diffusion extracellular to periplasm | butanesulfonate [extracellular space] ⇌ butanesulfonate [periplasm] | several | - | - | -
BUTSO3abcpp: butanesulfonate transport via ABC system, periplasmatic | ATP [cytosol] + butanesulfonate [periplasm] + H2O [cytosol] → ADP [cytosol] + butanesulfonate [cytosol] + H+ [cytosol] + phosphate [cytosol] | several | - | - | -
BUTtex: butyrate diffusion extracellular to periplasm | Butyrate [extracellular space] ⇌ Butyrate [periplasm] | several | - | - | -
BUTt2rpp: Butyrate Transport via Proton Symport, Reversible, periplasmatic | Butyrate [periplasm] + H+ [periplasm] ⇌ Butyrate [cytosol] + H+ [cytosol] | several | - | - | -
BZAMt2rpp: Benzamide transport via proton symport, periplasm | Benzamide [periplasm] + H+ [periplasm] ⇌ Benzamide [cytosol] + H+ [cytosol] | several | - | - | -
BZ_GLCtex: Benzoic Acid Glucuronide diffusion extracellular to periplasm | Benzoic Acid Glucuronide [extracellular space] ⇌ Benzoic Acid Glucuronide [periplasm] | several | - | - | -
BZ_GLCt2pp: Glucuronate transport in via proton symport Benzoic Acid Glucuronide, periplasmatic | Benzoic Acid Glucuronide [periplasm] + H+ [periplasm] → Benzoic Acid Glucuronide [cytosol] + H+ [cytosol] | several | - | - | -
BZtepp: beta-glucuronidase reaction product export Benzoate, periplasmatic | benzoate [cytosol] → benzoate [periplasm] | several | - | - | -
BZtex: benzoate diffusion extracellular to periplasm | benzoate [extracellular space] ⇌ benzoate [periplasm] | several | - | - | -
C02528tex: chenodeoxycholate diffusion extracellular to periplasm | chenodeoxycholate [extracellular space] ⇌ chenodeoxycholate [periplasm] | several | - | - | -
BIACt2pp: Bile acid transport, chenodeoxycholate, periplasmatic | chenodeoxycholate [periplasm] + H+ [periplasm] ⇌ chenodeoxycholate [cytosol] + H+ [cytosol] | several | - | - | -
CA2tex: calcium(2+) diffusion extracellular to periplasm | calcium(2+) [extracellular space] ⇌ calcium(2+) [periplasm] | several | 3.6.3.8 | - | -
CAt4ipp: Calcium transport via proton antiport, irreversible, periplasmatic | calcium(2+) [periplasm] + H+ [cytosol] → calcium(2+) [cytosol] + H+ [periplasm] | several | - | - | -
CARIBUPGLU_Stex: S-carboxy ibuprofen glucuronide diffusion extracellular to periplasm | S-carboxy ibuprofen glucuronide [extracellular space] ⇌ S-carboxy ibuprofen glucuronide [periplasm] | several | - | - | -
CARIBUPGLU_St2pp: Glucuronate transport in via proton symport (in),S-carboxy ibuprofen glucuronide, periplasmatic | S-carboxy ibuprofen glucuronide [periplasm] + H+ [periplasm] → S-carboxy ibuprofen glucuronide [cytosol] + H+ [cytosol] | several | - | - | -
CARIBUP_Stepp: beta-glucuronidase reaction product export,S-carboxy ibuprofen, periplasmatic | S-carboxy ibuprofen [cytosol] → S-carboxy ibuprofen [periplasm] | several | - | - | -
CARIBUP_Stex: S-carboxy ibuprofen diffusion extracellular to periplasm | S-carboxy ibuprofen [extracellular space] ⇌ S-carboxy ibuprofen [periplasm] | several | - | - | -
CBL1tex: Cob(I)alamin diffusion extracellular to periplasm | Cob(I)alamin [extracellular space] ⇌ Cob(I)alamin [periplasm] | several | - | - | -
CBL1abcpp: Cob(1)alamin transport via ABC system, periplasmatic | ATP [cytosol] + Cob(I)alamin [periplasm] + H2O [cytosol] → ADP [cytosol] + Cob(I)alamin [cytosol] + H+ [cytosol] + phosphate [cytosol] | several | 3.6.3.33 | - | -
CBl1tepp: Cobalamin secretion, periplasmatic | Cob(I)alamin [cytosol] → Cob(I)alamin [periplasm] | several | - | - | -
CBL2tex: Cob(II)alamin diffusion extracellular to periplasm | Cob(II)alamin [extracellular space] ⇌ Cob(II)alamin [periplasm] | several | - | - | -
CBL2abcpp: Cob(II)alamin transport via ABC system, periplasmatic | ATP [cytosol] + Cob(II)alamin [periplasm] + H2O [cytosol] → ADP [cytosol] + Cob(II)alamin [cytosol] + H+ [cytosol] + phosphate [cytosol] | several | - | - | -
CBZ_GLCtex: Carbamazepine Glucuronide diffusion extracellular to periplasm | Carbamazepine Glucuronide [extracellular space] ⇌ Carbamazepine Glucuronide [periplasm] | several | - | - | -
CBZ_GLCt2pp: Glucuronate transport in via proton symport Carbamazepine Glucuronide, periplasmatic | Carbamazepine Glucuronide [periplasm] + H+ [periplasm] → Carbamazepine Glucuronide [cytosol] + H+ [cytosol] | several | - | - | -
CBZtepp: beta-glucuronidase reaction product export Carbamazepine, periplasmatic | Carbamazepine [cytosol] → Carbamazepine [periplasm] | several | - | - | -
CBZtex: Carbamazepine diffusion extracellular to periplasm | Carbamazepine [extracellular space] ⇌ Carbamazepine [periplasm] | several | - | - | -
CD2abc1pp: cadmium transport out via ABC system, periplasmatic | ATP [cytosol] + Cadmium [cytosol] + H2O [cytosol] → ADP [cytosol] + Cadmium [periplasm] + H+ [cytosol] + phosphate [cytosol] | several | - | - | -
CD2tex: Cadmium diffusion extracellular to periplasm | Cadmium [extracellular space] ⇌ Cadmium [periplasm] | several | - | - | -
CD6168_GLCtex: CD6168 Glucuronide diffusion extracellular to periplasm | CD6168 Glucuronide [extracellular space] ⇌ CD6168 Glucuronide [periplasm] | several | - | - | -
CD6168_GLCt2pp: Glucuronate transport in via proton symport CD6168 Glucuronide, periplasmatic | CD6168 Glucuronide [periplasm] + H+ [periplasm] → CD6168 Glucuronide [cytosol] + H+ [cytosol] | several | - | - | -
CD6168tepp: beta-glucuronidase reaction product export CD6168, periplasmatic | CD6168 [cytosol] → CD6168 [periplasm] | several | - | - | -
CD6168tex: CD6168 diffusion extracellular to periplasm | CD6168 [extracellular space] ⇌ CD6168 [periplasm] | several | - | - | -
CELLBtex: cellobiose diffusion extracellular to periplasm | cellobiose [extracellular space] ⇌ cellobiose [periplasm] | several | - | - | -
CELBptspp: cellobiose transport via PEPPyr PTS, periplasmatic | cellobiose [periplasm] + Phosphoenolpyruvate [cytosol] → 6-Phospho-beta-D-glucosyl-(1,4)-D-glucose [cytosol] + Pyruvate [cytosol] | several | - | - | -
CGLYtex: L-cysteinylglycine diffusion extracellular to periplasm | L-cysteinylglycine [extracellular space] ⇌ L-cysteinylglycine [periplasm] | several | - | - | -
CGLYabcpp: L-cysteinylglycine transport via ABC system, periplasmatic | ATP [cytosol] + L-cysteinylglycine [periplasm] + H2O [cytosol] → ADP [cytosol] + L-cysteinylglycine [cytosol] + H+ [cytosol] + phosphate [cytosol] | several | - | - | -
CHLPHNCL_GLCtex: Chloramphenicol 3-Glucuronide diffusion extracellular to periplasm | Chloramphenicol 3-Glucuronide [extracellular space] ⇌ Chloramphenicol 3-Glucuronide [periplasm] | several | - | - | -
CHLPHNCL_GLCt2pp: Glucuronate transport in via proton symport Chloramphenicol 3-Glucuronide, periplasmatic | Chloramphenicol 3-Glucuronide [periplasm] + H+ [periplasm] → Chloramphenicol 3-Glucuronide [cytosol] + H+ [cytosol] | several | - | - | -
CHLPHNCLtepp: beta-glucuronidase reaction product export Chloramphenicol, periplasmatic | Chloramphenicol [cytosol] → Chloramphenicol [periplasm] | several | - | - | -
CHLPHNCLtex: Chloramphenicol diffusion extracellular to periplasm | Chloramphenicol [extracellular space] ⇌ Chloramphenicol [periplasm] | several | - | - | -
CHOLATEtex: Cholate diffusion extracellular to periplasm | Cholate [extracellular space] ⇌ Cholate [periplasm] | several | - | - | -
BIACt1pp: Bile acid transport, cholate, periplasmatic | Cholate [periplasm] + H+ [periplasm] ⇌ Cholate [cytosol] + H+ [cytosol] | several | - | - | -
CHOLtex: Choline diffusion extracellular to periplasm | Choline [extracellular space] ⇌ Choline [periplasm] | several | - | - | -
CHLt2rpp: choline transport via proton symport, reversible, periplasmatic | Choline [periplasm] + H+ [periplasm] ⇌ Choline [cytosol] + H+ [cytosol] | several | - | - | -
CITtex: Citrate diffusion extracellular to periplasm | Citrate [extracellular space] ⇌ Citrate [periplasm] | several | - | - | -
CITt7pp: Citrate transport via succinate antiport, periplasmatic | Citrate [periplasm] + Succinate [cytosol] ⇌ Citrate [cytosol] + Succinate [periplasm] | several | - | - | -
SUCCt2_2pp: succinate transport via proton symport (2 H), periplasmatic | 2 H+ [periplasm] + Succinate [periplasm] → 2 H+ [cytosol] + Succinate [cytosol] | several | - | - | -
SUCCtpp: Succinate transport via diffusion, periplasmatic | Succinate [cytosol] ⇌ Succinate [periplasm] | several | - | - | -
SUCCt2_3pp: Succintate transport via proton symport (3 H), periplasmatic | 3 H+ [periplasm] + Succinate [periplasm] → 3 H+ [cytosol] + Succinate [cytosol] | several | - | - | -
SUCCtex: Succinate diffusion extracellular to periplasm | Succinate [extracellular space] ⇌ Succinate [periplasm] | several | - | - | -
FEDCabcpp: iron (III) dicitrate transport via ABC system, periplasmatic | ATP [cytosol] + 2 Citrate [periplasm] + Fe3+ [periplasm] + H2O [cytosol] → ADP [cytosol] + 2 Citrate [cytosol] + Fe3+ [cytosol] + H+ [cytosol] + phosphate [cytosol] | several | - | - | -
CLCXB_C_GLCtex: Carboxycelecoxib Glucuronide diffusion extracellular to periplasm | Carboxycelecoxib Glucuronide [extracellular space] ⇌ Carboxycelecoxib Glucuronide [periplasm] | several | - | - | -
CLCXB_C_GLCt2pp: Glucuronate transport in via proton symport Carboxycelecoxib Glucuronide, periplasmatic | Carboxycelecoxib Glucuronide [periplasm] + H+ [periplasm] → Carboxycelecoxib Glucuronide [cytosol] + H+ [cytosol] | several | - | - | -
CLCXB_Ctepp: beta-glucuronidase reaction product export Carboxycelecoxib, periplasmatic | Carboxycelecoxib [cytosol] → Carboxycelecoxib [periplasm] | several | - | - | -
CLCXB_Ctex: Carboxycelecoxib diffusion extracellular to periplasm | Carboxycelecoxib [extracellular space] ⇌ Carboxycelecoxib [periplasm] | several | - | - | -
CLCXB_GLCtex: Celecoxib Glucuronide diffusion extracellular to periplasm | Celecoxib Glucuronide [extracellular space] ⇌ Celecoxib Glucuronide [periplasm] | several | - | - | -
CLCXB_GLCt2pp: Glucuronate transport in via proton symport Celecoxib Glucuronide, periplasmatic | Celecoxib Glucuronide [periplasm] + H+ [periplasm] → Celecoxib Glucuronide [cytosol] + H+ [cytosol] | several | - | - | -
CLCXBtepp: beta-glucuronidase reaction product export Celecoxib, periplasmatic | Celecoxib [cytosol] → Celecoxib [periplasm] | several | - | - | -
CLCXBtex: Celecoxib diffusion extracellular to periplasm | Celecoxib [extracellular space] ⇌ Celecoxib [periplasm] | several | - | - | -
CLOBI_Ctepp: beta-glucuronidase reaction product export Clopidogrel Carboxylic Acid, periplasmatic | Clopidogrel Carboxylic Acid [cytosol] → Clopidogrel Carboxylic Acid [periplasm] | several | - | - | -
CLOBI_Ctex: Clopidogrel Carboxylic Acid diffusion extracellular to periplasm | Clopidogrel Carboxylic Acid [extracellular space] ⇌ Clopidogrel Carboxylic Acid [periplasm] | several | - | - | -
CLOBI_GLCtex: Clopidogrel Acyl-Beta-D-Glucuronide diffusion extracellular to periplasm | Clopidogrel Acyl-Beta-D-Glucuronide [extracellular space] ⇌ Clopidogrel Acyl-Beta-D-Glucuronide [periplasm] | several | - | - | -
CLOBI_GLCt2pp: Glucuronate transport in via proton symport Clopidogrel Acyl-Beta-D-Glucuronide, periplasmatic | Clopidogrel Acyl-Beta-D-Glucuronide [periplasm] + H+ [periplasm] → Clopidogrel Acyl-Beta-D-Glucuronide [cytosol] + H+ [cytosol] | several | - | - | -
CLtex: Chloride diffusion extracellular to periplasm | Chloride [extracellular space] ⇌ Chloride [periplasm] | several | - | - | -
r2137pp: Major Facilitator(MFS) TCDB:2.A.1.14.6, periplasmatic | Chloride [periplasm] ⇌ Chloride [cytosol] | several | - | - | -
CO2tex: carbon dioxide diffusion extracellular to periplasm | CO2 [extracellular space] ⇌ CO2 [periplasm] | several | - | - | -
CO2tpp: CO2 Transporter via Diffusion, periplasmatic | CO2 [periplasm] ⇌ CO2 [cytosol] | several | - | - | -
COBALT2tex: Co2+ diffusion extracellular to periplasm | Co2+ [extracellular space] ⇌ Co2+ [periplasm] | several | - | - | -
COBALTt5pp: cobalt transport in/out via permease (no H+), periplasmatic | Co2+ [cytosol] ⇌ Co2+ [periplasm] | several | - | - | -
CRNtex: L-Carnitine diffusion extracellular to periplasm | L-Carnitine [extracellular space] ⇌ L-Carnitine [periplasm] | several | - | - | -
CRNt7pp: Carnitine/butyrobetaine antiporter, periplasmatic | L-Carnitine [periplasm] + gamma-butyrobetaine [cytosol] ⇌ L-Carnitine [cytosol] + gamma-butyrobetaine [periplasm] | several | - | - | -
GBBTNtex: gamma-butyrobetaine diffusion extracellular to periplasm | gamma-butyrobetaine [extracellular space] ⇌ gamma-butyrobetaine [periplasm] | several | - | - | -
CRVSM1tepp: beta-glucuronidase reaction product export cerivastatin-M1, periplasmatic | cerivastatin-M1 [cytosol] → cerivastatin-M1 [periplasm] | several | - | - | -
CRVSM1tex: cerivastatin-M1 diffusion extracellular to periplasm | cerivastatin-M1 [extracellular space] ⇌ cerivastatin-M1 [periplasm] | several | - | - | -
CRVSM23tepp: beta-glucuronidase reaction product export cerivastatin-M23, periplasmatic | cerivastatin-M23 [cytosol] → cerivastatin-M23 [periplasm] | several | - | - | -
CRVSM23tex: cerivastatin-M23 diffusion extracellular to periplasm | cerivastatin-M23 [extracellular space] ⇌ cerivastatin-M23 [periplasm] | several | - | - | -
CSNtex: cytosine diffusion extracellular to periplasm | cytosine [extracellular space] ⇌ cytosine [periplasm] | several | - | - | -
CSNt2pp: cytosine transport in via proton symport, periplasmatic | cytosine [periplasm] + H+ [periplasm] → cytosine [cytosol] + H+ [cytosol] | several | - | - | -
CTBTtex: crotonobetaine diffusion extracellular to periplasm | crotonobetaine [extracellular space] ⇌ crotonobetaine [periplasm] | several | - | - | -
CTBTtpp: Crotonobetaine transport, periplasmatic | crotonobetaine [cytosol] → crotonobetaine [periplasm] | several | - | - | -
CU2tex: Cu2+ diffusion extracellular to periplasm | Cu2+ [extracellular space] ⇌ Cu2+ [periplasm] | several | - | - | -
Cuabcpp: Copper transport via ABC system, periplasmatic | ATP [cytosol] + Cu2+ [periplasm] + H2O [cytosol] → ADP [cytosol] + Cu2+ [cytosol] + H+ [cytosol] + phosphate [cytosol] | several | - | - | -